One subsystem of Gut microbiome atlas model msp_0360, a genome-scale metabolic model of [Clostridium] asparagiforme == lavalense (metagenomic species pangenome msp_0360): 7 reactions.
The model file names no subsystems; reactions are grouped by the subsystem or pathway that their identifiers have in BiGG, VMH, KEGG or MetaCyc, so a group may be only a fragment of its pathway.

reaction | equation | compartment | EC | gene rule | PMID
D-Glucarate hydro-lyase | D-Glucarate -> H2O + 5-Dehydro-4-deoxy-D-glucarate | cytosol | 4.2.1.40 | - | -
5-Dehydro-4-deoxy-D-glucarate tartronate-semialdehyde-lyase | 5-Dehydro-4-deoxy-D-glucarate <-> Pyruvate + Tartronate semialdehyde | cytosol | 4.1.2.20 | - | -
rxn02346 | Pyruvate + Tartronate semialdehyde <-> 2-Dehydro-3-deoxy-D-glucarate | cytosol | 4.1.2.20 | - | -
D-galactarate hydro-lyase | D-Mucic acid -> H2O + 5-Dehydro-4-deoxy-D-glucarate | cytosol | 4.2.1.42 | - | -
rxn07486 | L-Ascorbate + H+ + Protein N-pros-phosphohistidine -> Protein histidine + L-Ascorbate 6-phosphate | cytosol | 2.7.1.69 | - | -
L-ascorbate 6-phosphate lactonase | H2O + L-Ascorbate 6-phosphate -> 3-keto-L-gulonate-6-phosphate | cytosol | 3.1.1.- | - | -
D-glucarate hydro-lyase | D-Glucarate -> H2O + 2-Dehydro-3-deoxy-D-glucarate | cytosol | 4.2.1.40 | - | -

Subsystem: Ascorbate and aldarate metabolism